Fatty acid synthesis in an organism or community that the file does not name
Subsystem of lane821s003042_shovill (franciscozorrilla/soil_auxo), a genome-scale metabolic model of an organism or community that the file does not name. It holds 4 reactions and 10 genes.
The model file names no subsystems; reactions are grouped by the subsystem or pathway that their identifiers have in BiGG, VMH, KEGG or MetaCyc, so a group may be only a fragment of its pathway.

1. Fatty acid biosynthesis (n-C14:1) (FASC141ACP)
   Dodecanoyl-ACP (n-C12:0ACP) + 2 H+ + Malonyl-[acyl-carrier protein] + NADPH => Acyl carrier protein + CO2 + H2O + NADP+ + Cis-tetradec-7-enoyl-[acyl-carrier protein] (n-C14:1)  (cytosol)
   Genes: (contig00001_1815 and contig00001_1862) or (contig00001_1815 and contig00001_48)

2. B-ketoacyl synthetase (octadecanoate) (KAS13), EC 2.3.1.41
   Acetyl-CoA + 23 H+ + 8 Malonyl CoA + 16 NADPH => 8 CO2 + 9 CoA + 7 H2O + 16 NADP+ + Octadecanoate (n-C18:0)  (cytosol)
   Genes: (contig00001_1696 and contig00001_1697 and contig00001_2010 and contig00001_2031 and contig00001_2032) or (contig00001_1696 and contig00001_1697 and contig00001_2031 and contig00002_368 and contig00003_24)

3. B-ketoacyl synthetase (n-C18:1) (KAS17)
   Acetyl-CoA + 22 H+ + 8 Malonyl CoA + 15 NADPH => 8 CO2 + 9 CoA + 7 H2O + 15 NADP+ + Octadecenoate (n-C18:1)  (cytosol)
   Genes: (contig00001_1696 and contig00001_1697 and contig00001_2010 and contig00001_2031 and contig00001_2032) or (contig00001_1696 and contig00001_1697 and contig00001_2031 and contig00002_368 and contig00003_24)

4. B-ketoacyl synthetase (n-C16:1) (KAS7)
   Acetyl-CoA + 19 H+ + 7 Malonyl CoA + 13 NADPH => 7 CO2 + 8 CoA + 6 H2O + Hexadecenoate (n-C16:1) + 13 NADP+  (cytosol)
   Genes: (contig00001_1696 and contig00001_1697 and contig00001_2010 and contig00001_2031 and contig00001_2032) or (contig00001_1696 and contig00001_1697 and contig00001_2031 and contig00002_368 and contig00003_24)